Gut microbiome atlas model msp_0389: Glycerolipid metabolism
Organism: Faecalibacterium prausnitzii 4 (metagenomic species pangenome msp_0389)
10 reactions.
The model file names no subsystems; reactions are grouped by the subsystem or pathway that their identifiers have in BiGG, VMH, KEGG or MetaCyc, so a group may be only a fragment of its pathway.

- NADH + H+ + D-Glyceraldehyde => NAD + Glycerol in the cytosol. Glycerol:NAD+ oxidoreductase (EC 1.1.1.1, 1.1.1.2, 1.1.1.21, 1.1.1.72), no gene assigned.
- ATP + Glycerol => ADP + Glycerol-3-phosphate in the cytosol. ATP:glycerol 3-phosphotransferase (EC 2.7.1.30), no gene assigned.
- Glycerol-3-phosphate + Acyl-CoA => CoA + 1-Acyl-sn-glycerol 3-phosphate in the cytosol. acyl-CoA:sn-glycerol-3-phosphate 1-O-acyltransferase (EC 2.3.1.15), no gene assigned.
- 1-Acyl-sn-glycerol 3-phosphate + Acyl-CoA => CoA + 1,2-diacyl-sn-glycerol 3-phosphate in the cytosol. 1-acylglycerol-3-phosphate O-acyltransferase (EC 2.3.1.51), no gene assigned.
- NADPH + H+ + D-Glyceraldehyde => NADP + Glycerol in the cytosol. Glycerol:NADP+ oxidoreductase (EC 1.1.1.1, 1.1.1.2, 1.1.1.21, 1.1.1.72), no gene assigned.
- H2O + NAD + D-Glyceraldehyde => NADH + 2 H+ + Glycerate in the cytosol. D-Glyceraldehyde:NAD+ oxidoreductase (EC 1.2.1.3), no gene assigned.
- Phosphatidylglycerol + Diglucosyl-diacylglycerol <=> 1,2-Diacyl-sn-glycerol + Glycerophosphoglycoglycerolipid in the cytosol. Phosphatidylglycerol:membrane-derived-oligosaccharide-D-glucose (EC 2.7.8.20), no gene assigned.
- ATP + 1,2-Diacyl-sn-glycerol => ADP + 1,2-diacyl-sn-glycerol 3-phosphate in the cytosol. ATP:1,2-diacylglycerol 3-phosphotransferase (EC 2.7.1.107), no gene assigned.
- H2O + 1,2-Diacyl-sn-glycerol => Carboxylic acid + H+ + Glyceride in the cytosol. 1,2-Diacyl-sn-glycerol acylhydrolase (EC 3.1.1.3, 3.1.1.79), no gene assigned.
- H2O + Glyceride => Carboxylic acid + H+ + Glycerol in the cytosol. Glycerol-ester acylhydrolase (EC 3.1.1.23, 3.1.1.79), no gene assigned.